Porphyrin and chlorophyll metabolism in Xanthobacter autotrophicus (strain ATCC BAA-1158 / Py2)
Subsystem of Path2Models BMID000000140481, a genome-scale metabolic model of Xanthobacter autotrophicus (strain ATCC BAA-1158 / Py2). It holds 57 reactions and 76 genes.
The model assigns no subsystems; reactions are grouped by the KEGG pathway of their KEGG reaction, so a group may be only a fragment of its pathway. Arrows are two-way because the pipeline did not curate directions.

1. succinyl-CoA:glycine C-succinyltransferase (decarboxylating) (MNXR628_i), EC 2.3.1.37
   H(+) + glycine + succinyl-CoA(5-) ⇌ CoA + CO(2) + 5-aminolevulinate  (intracellular)
   Genes: Xaut_2126
   KEGG R00830

2. 5-aminolevulinate hydro-lyase (adding 5-aminolevulinate and cyclizing; porphobilinogen-forming) (MNXR4380_i), EC 4.2.1.24
   H(+) + 2 H2O + porphobilinogen(1-) ⇌ 2 5-aminolevulinate  (intracellular)
   Genes: Xaut_4295 or MetaCyc_GHS6_4349_MONOMER
   KEGG R00036

3. (S)-4-Amino-5-oxopentanoate 4,5-aminomutase (MNXR2422_i), EC 5.4.3.8
   5-aminolevulinate ⇌ (S)-4-amino-5-oxopentanoic acid zwitterion  (intracellular)
   Genes: MetaCyc_GHS6_4281_MONOMER
   KEGG R02272

4. L-glutamate-semialdehyde: NADP+ oxidoreductase(L-glutamyl-tRNA(Glu)-forming) (MNXR48203_i), EC 1.2.1.70
   H(+) + NADPH + L-glutamyl-tRNA(Glu) ⇌ (S)-4-amino-5-oxopentanoic acid zwitterion + NADP(+) + tRNA(Glu)  (intracellular)
   KEGG R04109

5. R05812 (MNXR55165_i), EC 1.3.1.54
   H(+) + cobalt-precorrin-6A + NADPH ⇌ NADP(+) + cobalt-dihydro-precorrin 6  (intracellular)
   Genes: Xaut_3281
   KEGG R05812

6. precorrin-6Y:NADP+ oxidoreductase (MNXR32809_i), EC 1.3.1.54
   H(+) + H(+) + precorrin-6A + NADPH ⇌ NADP(+) + precorrin-6B  (intracellular)
   Genes: Xaut_3281
   KEGG R05150

7. magnesium-protoporphyrin-IX 13-monomethyl ester,NADPH:oxygen oxidoreductase (hydroxylating) (MNXR51738_i), EC 1.14.13.81
   H2O + NADP(+) + 131-hydroxy-magnesium-protoporphyrin IX 13-monomethyl ester ⇌ H(+) + dioxygen + NADPH + magnesium-protoporphyrin IX 13-monomethyl ester  (intracellular)
   KEGG R06265

8. S-adenosyl-L-methionine:magnesium-protoporphyrin-IX O-methyltransferase (MNXR51131_i), EC 2.1.1.11
   S-adenosyl-L-homocysteine + magnesium-protoporphyrin IX 13-monomethyl ester ⇌ S-adenosyl-L-methionine + Mg-protoporphyrin  (intracellular)
   KEGG R04237

9. coproporphyrinogen-III:S-adenosyl-L-methionine oxidoreductase(decarboxylating) (MNXR1273_i), EC 1.3.99.22
   2 CO(2) + 2 5'-deoxyadenosine + protoporphyrinogen(2-) + 2 L-methionine zwitterion ⇌ 2 S-adenosyl-L-methionine + coproporphyrinogen III(4-)  (intracellular)
   Genes: Xaut_1747 or Xaut_2537 or Xaut_2954 or MetaCyc_GHS6_1763_MONOMER or MetaCyc_GHS6_2563_MONOMER
   KEGG R06895

10. S-adenosyl-L-methionine:uroporphyrin-III C-methyltransferase (MNXR32574_i), EC 2.1.1.107
   H(+) + 2 S-adenosyl-L-homocysteine + dihydrosirohydrochlorin ⇌ 2 S-adenosyl-L-methionine + uroporphyrinogen III(8-)  (intracellular)
   Genes: Xaut_1077 or Xaut_2375
   KEGG R03194

11. S-adenosyl-L-methionine:cobalt-factor-II C20-methyltransferase (MNXR59918_i), EC 2.1.1.151
   H(+) + S-adenosyl-L-homocysteine + cobalt-factor III ⇌ S-adenosyl-L-methionine + cobalt-sirohydrochlorin  (intracellular)
   Genes: Xaut_3283
   KEGG R05808

12. R05809 (MNXR30917_i), EC 2.1.1.131
   S-adenosyl-L-homocysteine + cobalt-precorrin 4 ⇌ S-adenosyl-L-methionine + cobalt-precorrin 3  (intracellular)
   Genes: Xaut_3282
   KEGG R05809

13. cobalt-precorrin-4 methyltransferase (MNXR30918_i), EC 2.1.1.133
   H(+) + S-adenosyl-L-homocysteine + cobalt-precorrin 5 ⇌ S-adenosyl-L-methionine + cobalt-precorrin 4  (intracellular)
   Genes: Xaut_3278
   KEGG R05810

14. S-adenosyl-L-methionine:precorrin-4 C20-methyltransferase (MNXR32098_i), EC 2.1.1.130
   H(+) + precorrin-3A(7-) + S-adenosyl-L-homocysteine ⇌ S-adenosyl-L-methionine + dihydrosirohydrochlorin  (intracellular)
   Genes: Xaut_3283
   KEGG R03948

15. S-adenosyl-L-methionine:precorrin-3B C17-methyltransferase (MNXR4114_i), EC 2.1.1.131
   2 H(+) + precorrin-4(8-) + S-adenosyl-L-homocysteine ⇌ precorrin-3B(7-) + S-adenosyl-L-methionine  (intracellular)
   Genes: Xaut_3282
   KEGG R05180

16. S-adenosyl-L-methionine:precorrin-4 C11 methyltransferase (MNXR4113_i), EC 2.1.1.133
   H(+) + precorrin-5(8-) + S-adenosyl-L-homocysteine ⇌ precorrin-4(8-) + S-adenosyl-L-methionine  (intracellular)
   Genes: Xaut_3278 or MetaCyc_GHS6_3310_MONOMER
   KEGG R05181

17. S-Adenosyl-L-methionine:1-precorrin-6Y C5,15-methyltransferase (C-12-decarboxylating) (MNXR32100_i), EC 2.1.1.132
   2 H(+) + CO(2) + precorrin-8X(7-) + 2 S-adenosyl-L-homocysteine ⇌ 2 S-adenosyl-L-methionine + precorrin-6B  (intracellular)
   Genes: Xaut_3280 or MetaCyc_GHS6_3312_MONOMER
   KEGG R05149

18. S-adenosyl-L-methionine:cobalt-precorrin-5B (C1)-methyltransferase (MNXR60511_i), EC 2.1.1.195
   2 H(+) + S-adenosyl-L-homocysteine + cobalt-precorrin-6A ⇌ S-adenosyl-L-methionine + Cobalt-precorrin 5B  (intracellular)
   Genes: Xaut_3277
   KEGG R07773

19. cobalt-precorrin 5A acylhydrolase (MNXR60510_i), EC 3.7.1.12
   H(+) + acetaldehyde + Cobalt-precorrin 5B ⇌ 2 H(+) + H2O + cobalt-precorrin 5  (intracellular)
   Genes: Xaut_3279
   KEGG R07772

20. precorrin-3A,NADH:oxygen oxidoreductase (20-hydroxylating) (MNXR8364_i), EC 1.14.13.83
   H(+) + NADH(2-) + precorrin-3A(7-) + dioxygen ⇌ precorrin-3B(7-) + H2O + NAD(+)  (intracellular)
   Genes: Xaut_3285
   KEGG R05217

21. S-Adenosyl-L-methionine:uroporphyrin-III C-methyltransferase (MNXR32398_i), EC 1.3.1.76, 2.1.1.107
   H(+) + NADH(2-) + sirohydrochlorin ⇌ NAD(+) + dihydrosirohydrochlorin  (intracellular)
   Genes: Xaut_1077 or Xaut_2375
   KEGG R03947

22. Uroporphyrinogen-III carboxy-lyase (MNXR5288_i), EC 4.1.1.37
   4 H(+) + uroporphyrinogen III(8-) ⇌ 4 CO(2) + coproporphyrinogen III(4-)  (intracellular)
   Genes: Xaut_1826 or MetaCyc_GHS6_1843_MONOMER
   KEGG R03197

23. Coproporphyrinogen:oxygen oxidoreductase(decarboxylating) (MNXR1272_i), EC 1.3.3.3
   2 H(+) + dioxygen + coproporphyrinogen III(4-) ⇌ 2 CO(2) + 2 H2O + protoporphyrinogen(2-)  (intracellular)
   Genes: Xaut_2954 or Xaut_1747 or Xaut_2537 or MetaCyc_GHS6_2984_MONOMER
   KEGG R03220

24. Uroporphyrinogen I carboxy-lyase (MNXR5289_i), EC 4.1.1.37
   4 H(+) + uroporphyrinogen I ⇌ 4 CO(2) + coproporphyrinogen I  (intracellular)
   Genes: Xaut_1826 or MetaCyc_GHS6_1843_MONOMER
   KEGG R04972

25. protoporphyrinogen-IX:oxygen oxidoreductase (MNXR56673_i), EC 1.3.3.4
   3 hydrogen peroxide + Protoporphyrin ⇌ protoporphyrinogen(2-) + 3 dioxygen  (intracellular)
   Genes: MetaCyc_GHS6_1842_MONOMER
   KEGG R03222

26. magnesium-protoporphyrin-IX 13-monomethyl ester,NADPH:oxygen oxidoreductase (hydroxylating) (MNXR37660_i), EC 1.14.13.81
   2 H2O + NADP(+) + 131-oxo-magnesium-protoporphyrin IX 13-monomethyl ester ⇌ H(+) + dioxygen + NADPH + 131-hydroxy-magnesium-protoporphyrin IX 13-monomethyl ester  (intracellular)
   KEGG R06266

27. magnesium-protoporphyrin-IX 13-monomethyl ester,NADPH:oxygen oxidoreductase (hydroxylating) (MNXR37661_i), EC 1.14.13.81
   2 H2O + NADP(+) + divinyl protochlorophyllide a ⇌ H(+) + dioxygen + NADPH + 131-oxo-magnesium-protoporphyrin IX 13-monomethyl ester  (intracellular)
   KEGG R06267

28. Bilirubin:oxygen oxidoreductase (MNXR7262_i), EC 1.3.3.5
   2 H2O + 2 biliverdin(2-) ⇌ dioxygen + 2 bilirubin(2-)  (intracellular)
   Genes: MetaCyc_GHS6_2294_MONOMER or MetaCyc_GHS6_2927_MONOMER or MetaCyc_GHS6_4938_MONOMER
   KEGG R02394

29. Hydroxymethylbilane hydro-lyase(cyclizing) (MNXR5287_i), EC 4.2.1.75
   H2O + uroporphyrinogen III(8-) ⇌ preuroporphyrinogen(8-)  (intracellular)
   Genes: Xaut_1159
   KEGG R03165

30. porphobilinogen:(4-[2-carboxyethyl]-3-[carboxymethyl]pyrrol-2-yl)methyltransferase (hydrolysing) (MNXR2980_i), EC 2.5.1.61, 4.2.1.24, 4.3.1.8
   H2O + 4 porphobilinogen(1-) ⇌ 4 NH4(+) + preuroporphyrinogen(8-)  (intracellular)
   Genes: Xaut_1158
   KEGG R00084

31. Magnesium-protoporphyrin IX chelatase (MNXR55730_i), EC 6.6.1.1
   H2O + ATP + Mg(2+) + Protoporphyrin ⇌ 3 H(+) + ADP + phosphate + Mg-protoporphyrin  (intracellular)
   Genes: MetaCyc_GHS6_337_MONOMER
   KEGG R03877

32. Chlorophyllide-a:NADP+ 7,8-oxidoreductase (MNXR38018_i), EC 1.3.1.33
   H(+) + NADPH + monovinyl protochlorophyllide a ⇌ NADP(+) + chlorophyllide a  (intracellular)
   KEGG R03845

33. ATP-dependent ferredoxin:protochlorophyllide-a 7,8-oxidoreductase (MNXR60060_i), EC 1.3.7.7
   reduced ferredoxin + 2 ATP + chlorophyllide a ⇌ oxidized ferredoxin + 2 ADP + 2 phosphate + monovinyl protochlorophyllide a  (intracellular)
   KEGG R06282

34. chlorophyllide-a:NADP+ oxidoreductase (MNXR38021_i), EC 1.3.1.33, 1.3.1.75
   H(+) + NADPH + divinyl protochlorophyllide a ⇌ NADP(+) + monovinyl protochlorophyllide a  (intracellular)
   KEGG R06896

35. L-glutamate:tRNA(Glu) ligase (AMP-forming) (MNXR48752_i), EC 6.1.1.17, 6.1.1.24
   ATP + L-glutamate + tRNA(Glu) ⇌ diphosphate(3-) + AMP + L-glutamyl-tRNA(Glu)  (intracellular)
   Genes: Xaut_4369 or Xaut_4722 or MetaCyc_GHS6_3886_MONOMER or MetaCyc_GHS6_4425_MONOMER or MetaCyc_GHS6_4781_MONOMER
   KEGG R05578

36. protoheme IX farnesyltransferase (MNXR55622_i), EC 2.5.1.-
   H2O + heme b + Farnesyl diphosphate ⇌ diphosphate(3-) + ferroheme o  (intracellular)
   Genes: Xaut_4646 or MetaCyc_GHS6_4704_MONOMER
   KEGG R07411

37. R07412 (MNXR2936_i)
   ferroheme o ⇌ heme a  (intracellular)
   Genes: Xaut_4338
   KEGG R07412

38. R05222 (MNXR356_i), EC 2.7.7.62
   H(+) + GTP + adenosylcobinamide phosphate(1-) ⇌ diphosphate(3-) + adenosylcobinamide-GDP  (intracellular)
   Genes: Xaut_3776 or MetaCyc_GHS6_3821_MONOMER
   KEGG R05222

39. R05223 (MNXR496_i), EC 2.7.8.26
   H(+) + GMP(3-) + adenosylcobalamin ⇌ adenosylcobinamide-GDP + alpha-ribazole  (intracellular)
   Genes: Xaut_4260 or MetaCyc_GHS6_4314_MONOMER
   KEGG R05223

40. R04594 (MNXR4671_i), EC 3.1.3.73
   alpha-ribazole + phosphate ⇌ alpha-ribazole 5'-phosphate(2-) + H2O  (intracellular)
   Genes: MetaCyc_GHS6_4189_MONOMER
   KEGG R04594

41. Nicotinate-nucleotide:dimethylbenzimidazole phospho-D-ribosyltransferase (MNXR3837_i), EC 2.4.2.21
   H(+) + alpha-ribazole 5'-phosphate(2-) + nicotinate ⇌ 5,6-dimethylbenzimidazole + nicotinate beta-D-ribonucleotide  (intracellular)
   Genes: Xaut_3321 or MetaCyc_GHS6_3355_MONOMER
   KEGG R04148

42. protoheme ferro-lyase (protoporphyrin-forming) (MNXR55401_i), EC 4.99.1.1
   2 H(+) + heme b ⇌ Fe(2+) + Protoporphyrin  (intracellular)
   Genes: Xaut_2814 or MetaCyc_GHS6_2841_MONOMER
   KEGG R00310

43. S-Adenosyl-L-methionine:uroporphyrin-III C-methyltransferase (MNXR55914_i), EC 4.99.1.4
   H(+) + 2 H(+) + siroheme ⇌ Fe(2+) + sirohydrochlorin  (intracellular)
   Genes: Xaut_1077 or Xaut_2375
   KEGG R02864

44. Precorrin 8X 11,12-methylmutase (MNXR32101_i), EC 5.4.1.2
   H(+) + precorrin-8X(7-) ⇌ hydrogenobyrinate  (intracellular)
   Genes: Xaut_3284 or MetaCyc_GHS6_3316_MONOMER
   KEGG R05177

45. R05224 (MNXR36169_i), EC 6.3.5.9
   2 H2O + 2 ATP + 2 L-glutamine zwitterion + hydrogenobyrinate ⇌ 2 H(+) + 2 ADP + 2 L-glutamate + 2 phosphate + hydrogenobyrinate a,c-diamide  (intracellular)
   Genes: Xaut_3276 or MetaCyc_GHS6_4848_MONOMER or MetaCyc_GHS6_586_MONOMER or MetaCyc_GHS6_714_MONOMER or MetaCyc_GHS6_764_MONOMER or MetaCyc_GHS6_1853_MONOMER or MetaCyc_GHS6_2897_MONOMER or MetaCyc_GHS6_3044_MONOMER or MetaCyc_GHS6_3308_MONOMER or MetaCyc_GHS6_4060_MONOMER or MetaCyc_GHS6_4813_MONOMER
   KEGG R05224

46. cobyrinate:L-glutamine amido-ligase (ADP-forming) (MNXR36227_i), EC 6.3.5.11
   2 H(+) + 2 ADP + 2 L-glutamate + 2 phosphate + cob(II)yrinic acid a,c diamide(4-) ⇌ cob(II)yrinate(6-) + 2 H2O + 2 ATP + 2 L-glutamine zwitterion  (intracellular)
   Genes: Xaut_3276
   KEGG R05815

47. R05814 (MNXR55166_i), EC 5.4.1.2
   cob(II)yrinate(6-) ⇌ cobalt-precorrin-8X  (intracellular)
   Genes: Xaut_3284
   KEGG R05814

48. R05225 (MNXR36170_i), EC 6.3.5.10
   4 H(+) + 4 ADP + adenosylcobyrate + 4 L-glutamate + 4 phosphate ⇌ adenosylcob(III)yrinate a,c-diamide + 4 H2O + 4 ATP + 4 L-glutamine zwitterion  (intracellular)
   Genes: Xaut_3778 or MetaCyc_GHS6_3823_MONOMER
   KEGG R05225

49. ATP:cob(I)yrinic acid-a,c-diamide Cobeta-adenosyltransferase (MNXR55175_i), EC 2.5.1.17
   H(+) + ATP + Cob(I)yrinate a,c diamide ⇌ adenosylcob(III)yrinate a,c-diamide + triphosphate(4-)  (intracellular)
   Genes: Xaut_3777
   KEGG R05220

50. ATP:cobinamide Cobeta-adenosyltransferase (MNXR1053_i), EC 2.5.1.17
   H(+) + cob(I)inamide + ATP ⇌ triphosphate(4-) + adenosylcobinamide  (intracellular)
   Genes: Xaut_3777 or MetaCyc_GHS6_5081_MONOMER or MetaCyc_GHS6_2183_MONOMER or MetaCyc_GHS6_3822_MONOMER
   KEGG R07268

51. R05221 (MNXR495_i), EC 2.7.1.156
   H(+) + ADP + adenosylcobinamide phosphate(1-) ⇌ ATP + adenosylcobinamide  (intracellular)
   Genes: Xaut_3776
   KEGG R05221

52. R06558 (MNXR60183_i), EC 2.7.1.156
   H(+) + GTP + adenosylcobinamide ⇌ H(+) + GDP(2-) + adenosylcobinamide phosphate(1-)  (intracellular)
   Genes: Xaut_3776
   KEGG R06558

53. adenosylcobyric acid:(R)-1-aminopropan-2-yl phosphate ligase (MNXR469_i), EC 6.3.1.10
   H(+) + ADP + adenosylcobinamide phosphate(1-) + phosphate ⇌ (R)-1-ammoniopropan-2-yl phosphate(1-) + ATP + adenosylcobyrate  (intracellular)
   Genes: Xaut_3779 or Xaut_5025 or MetaCyc_GHS6_3824_MONOMER
   KEGG R06529

54. adenosylcobyric acid:(R)-1-aminopropan-2-ol ligase (ADP-forming) (MNXR468_i), EC 6.3.1.10
   H(+) + adenosylcobinamide + ADP + phosphate ⇌ (2R)-2-hydroxypropylammonium + ATP + adenosylcobyrate  (intracellular)
   Genes: Xaut_3779 or Xaut_5025
   KEGG R07302

55. adenosylcobinamide amidohydrolase (MNXR494_i), EC 3.5.1.90
   H2O + adenosylcobinamide ⇌ (2R)-2-hydroxypropylammonium + adenosylcobyrate  (intracellular)
   Genes: Xaut_3779 or Xaut_5025
   KEGG R05226

56. ATP:cob(I)alamin Co-beta-adenosyltransferase (MNXR39725_i), EC 2.5.1.17
   H(+) + ATP + cob(I)alamin ⇌ triphosphate(4-) + adenosylcobalamin  (intracellular)
   Genes: MetaCyc_GHS6_5081_MONOMER or MetaCyc_GHS6_2183_MONOMER or MetaCyc_GHS6_3822_MONOMER
   KEGG R01492

57. hydrogenobyrinic-acid-a,c-diamide:cobalt cobalt-ligase (ADP-forming) (MNXR55153_i), EC 6.6.1.2
   H2O + ATP + Co(2+) + hydrogenobyrinate a,c-diamide ⇌ 3 H(+) + ADP + phosphate + cob(II)yrinic acid a,c diamide(4-)  (intracellular)
   Genes: Xaut_1877 or Xaut_1878 or Xaut_3286 or MetaCyc_GHS6_1894_MONOMER or MetaCyc_GHS6_1895_MONOMER or MetaCyc_GHS6_3318_MONOMER
   KEGG R05227

Genes: Xaut_2126, Xaut_1747, Xaut_2537, Xaut_2954, MetaCyc_GHS6_1763_MONOMER, MetaCyc_GHS6_2563_MONOMER, MetaCyc_GHS6_2984_MONOMER, Xaut_4646, MetaCyc_GHS6_4704_MONOMER, Xaut_2814, MetaCyc_GHS6_2841_MONOMER, Xaut_1826, MetaCyc_GHS6_1843_MONOMER, Xaut_1159, Xaut_1077, Xaut_2375, Xaut_1158, Xaut_4295, MetaCyc_GHS6_4349_MONOMER, Xaut_4369, Xaut_4722, MetaCyc_GHS6_3886_MONOMER, MetaCyc_GHS6_4425_MONOMER, MetaCyc_GHS6_4781_MONOMER, Xaut_3283, Xaut_3282, Xaut_3278, Xaut_3281, Xaut_3285, MetaCyc_GHS6_3310_MONOMER, Xaut_3284, MetaCyc_GHS6_3316_MONOMER, Xaut_3276, MetaCyc_GHS6_4848_MONOMER, MetaCyc_GHS6_586_MONOMER, MetaCyc_GHS6_714_MONOMER, MetaCyc_GHS6_764_MONOMER, MetaCyc_GHS6_1853_MONOMER, MetaCyc_GHS6_2897_MONOMER, MetaCyc_GHS6_3044_MONOMER, MetaCyc_GHS6_3308_MONOMER, MetaCyc_GHS6_4060_MONOMER, MetaCyc_GHS6_4813_MONOMER, Xaut_1877, Xaut_1878, Xaut_3286, MetaCyc_GHS6_1894_MONOMER, MetaCyc_GHS6_1895_MONOMER, MetaCyc_GHS6_3318_MONOMER, Xaut_3777, Xaut_3778, MetaCyc_GHS6_3823_MONOMER, MetaCyc_GHS6_5081_MONOMER, MetaCyc_GHS6_2183_MONOMER, MetaCyc_GHS6_3822_MONOMER, Xaut_3776, MetaCyc_GHS6_3821_MONOMER, Xaut_4260, MetaCyc_GHS6_4314_MONOMER, Xaut_3321, MetaCyc_GHS6_3355_MONOMER, Xaut_4338, Xaut_3779, Xaut_5025, MetaCyc_GHS6_3824_MONOMER, Xaut_3280, MetaCyc_GHS6_3312_MONOMER, Xaut_3279, Xaut_3277, MetaCyc_GHS6_1842_MONOMER, MetaCyc_GHS6_4189_MONOMER, MetaCyc_GHS6_337_MONOMER, MetaCyc_GHS6_4281_MONOMER, MetaCyc_GHS6_2294_MONOMER, MetaCyc_GHS6_2927_MONOMER, MetaCyc_GHS6_4938_MONOMER